One subsystem of AGORA2 Enterococcus faecium EnGen0321, a genome-scale metabolic model of Enterococcus faecium EnGen0321, version 2.01: 19 reactions and 2 genes.

reaction | equation | compartment | EC | gene rule | PMID
isochorismate synthase | chorismate <-> Isochorismate | cytosol | 5.4.99.6 | - | -
2 succinyl 6 hydroxy 2 4 cyclohexadiene 1 carboxylate synthase | 2-Oxoglutarate + proton + Isochorismate <-> 2-Succinyl-6-hydroxy-2,4-cyclohexadiene-1-carboxylate + Carbon dioxide + Pyruvate | cytosol | 4.2.99.20, 2.2.1.9 | - | -
O-succinylbenzoate-CoA synthase | 2-Succinyl-6-hydroxy-2,4-cyclohexadiene-1-carboxylate -> Water + o-Succinylbenzoate | cytosol | 4.2.1.- | - | -
o-succinylbenzoate-CoA ligase | ATP + Coenzyme A + o-Succinylbenzoate -> AMP + Diphosphate + O-Succinylbenzoyl-CoA | cytosol | 6.2.1.26 | - | -
1,4-dihydroxy-2-naphthoyl-CoA synthase | proton + O-Succinylbenzoyl-CoA -> 1,4-Dihydroxy-2-naphthoyl-CoA + Water | cytosol | - | - | -
1,4-dihydroxy-2-naphthoyl-CoA hydrolase | 1,4-Dihydroxy-2-naphthoyl-CoA + Water -> Coenzyme A + 1,4-Dihydroxy-2-naphthoate + proton | cytosol | - | - | -
1,4-dihydroxy-2-naphthoate octaprenyltransferase | 1,4-Dihydroxy-2-naphthoate + all-trans-Octaprenyl diphosphate -> 2-Demethylmenaquinone 8 + Carbon dioxide + proton + Diphosphate | cytosol | - | 1158650.3.583.peg | -
S-adenosylmethione:2-demthylmenaquinone methyltransferase (menaquinone 8) | 2-Demethylmenaquinone 8 + S-Adenosyl-L-methionine <-> S-Adenosyl-L-homocysteine + proton + Menaquinone 8 | cytosol | - | - | -
S-adenosylmethione,2-demthylmenaquinone methyltransferase (menaquinone 7) | S-Adenosyl-L-homocysteine + Menaquinol 7 + Nicotinamide adenine dinucleotide phosphate -> 2-Demethylmenaquinone 7 + S-Adenosyl-L-methionine + Nicotinamide adenine dinucleotide phosphate - reduced | cytosol | - | - | -
1,4-dihydroxy-2-naphthoate polyprenyltransferase | 2-Demethylmenaquinone 7 + Carbon dioxide + Nicotinamide adenine dinucleotide - reduced + Diphosphate -> 1,4-Dihydroxy-2-naphthoate + all-trans-Heptaprenyl diphosphate + Nicotinamide adenine dinucleotide | cytosol | 2.5.1.74 | - | -
1,4-dihydroxy-2-naphthoate octaprenyltransferase | 1,4-Dihydroxy-2-naphthoate + proton + all-trans-Octaprenyl diphosphate -> 2-Demethylmenaquinol 8 + Carbon dioxide + Diphosphate | cytosol | 2.5.1.74 | - | -
S-adenosylmethione:2-demthylmenaquinole methyltransferase (menaquinone 8) | 2-Demethylmenaquinol 8 + S-Adenosyl-L-methionine -> S-Adenosyl-L-homocysteine + proton + Menaquinol 8 | cytosol | 2.1.1.163 | - | -
3-Dimethylubiquinonol 3-methyltransferase | 2-Octaprenyl-3-methyl-5-hydroxy-6-methoxy-1,4-benzoquinol + S-Adenosyl-L-methionine -> S-Adenosyl-L-homocysteine + proton + Ubiquinol-8 | cytosol | 2.1.1.64 | - | -
2-Octaprenyl-6-methoxy-benzoquinol methylase | 2-Octaprenyl-6-methoxy-1,4-benzoquinol + S-Adenosyl-L-methionine -> 2-Octaprenyl-3-methyl-6-methoxy- 1,4-benzoquinol + S-Adenosyl-L-homocysteine + proton | cytosol | 2.1.1.201 | - | -
2-Octaprenyl-3-methyl-6-methoxy-1,4-benzoquinol hydroxylase (anaerobic) | 2-Octaprenyl-3-methyl-6-methoxy- 1,4-benzoquinol + 2 ATP + 3 Water + Nicotinamide adenine dinucleotide -> 2-Octaprenyl-3-methyl-5-hydroxy-6-methoxy-1,4-benzoquinol + 2 ADP + 3 proton + Nicotinamide adenine dinucleotide - reduced + 2 hydrogenphosphate | cytosol | 1.14.13.- | - | -
naphthoate synthase | O-Succinylbenzoyl-CoA -> Coenzyme A + 1,4-Dihydroxy-2-naphthoate | cytosol | 4.1.3.36 | - | -
2-octaprenyl-6-methoxyphenol hydroxylase (anaerobic) | 2-Octaprenyl-6-methoxyphenol + 2 ATP + 3 Water + Nicotinamide adenine dinucleotide -> 2-Octaprenyl-6-methoxy-1,4-benzoquinol + 2 ADP + 3 proton + Nicotinamide adenine dinucleotide - reduced + 2 hydrogenphosphate | cytosol | 1.14.13.- | - | -
Octaprenyl-hydroxybenzoate decarboxylase | 3-Octaprenyl-4-hydroxybenzoate + proton -> 2-Octaprenylphenol + Carbon dioxide | cytosol | 4.1.1.- | 1158650.3.453_6.peg | -
2-Octaprenylphenol hydroxylase (anaerobic) | 2-Octaprenylphenol + 2 ATP + 3 Water + Nicotinamide adenine dinucleotide -> 2-Octaprenyl-6-hydroxyphenol + 2 ADP + 3 proton + Nicotinamide adenine dinucleotide - reduced + 2 hydrogenphosphate | cytosol | - | - | -

Genes: 1158650.3.583.peg, 1158650.3.453_6.peg

Subsystem: Ubiquinone and other terpenoid-quinone biosynthesis